Folate Metabolism in an organism or community that the file does not name
Subsystem of I2M19 (sirno/niche_expansion_data), a genome-scale metabolic model of an organism or community that the file does not name. It holds 17 reactions and 15 genes.
The model file names no subsystems; reactions are grouped by the subsystem or pathway that their identifiers have in BiGG, VMH, KEGG or MetaCyc, so a group may be only a fragment of its pathway.

reaction | equation | compartment | EC | gene rule | PMID
Glycolaldehyde dehydrogenase | Glycolaldehyde + H2O + NAD+ -> Glycolate + 2 H+ + NADH | cytosol | 1.2.1.21 | SEED_fig_6666666_304706_peg_1556 or SEED_fig_6666666_304706_peg_2999 or SEED_fig_6666666_304706_peg_3136 | -
2-amino-4-hydroxy-6-hydroxymethyldihydropteridine diphosphokinase | ATP + 2 Amino 4 hydroxy 6 hydroxymethyl 7 8 dihydropteridine -> AMP + H+ + 2 Amino 4 hydroxy 6 hydroxymethyl 7 8 dihydropteridine diphosphate C7H8N5O8P2 | cytosol | - | SEED_fig_6666666_304706_peg_2511 | -
Dihydropteroate synthase | 4-Aminobenzoate + 2 Amino 4 hydroxy 6 hydroxymethyl 7 8 dihydropteridine diphosphate C7H8N5O8P2 -> Dihydropteroate + Diphosphate | cytosol | 2.5.1.15 | SEED_fig_6666666_304706_peg_1602 | -
Dihydrofolate reductase | 7,8-Dihydrofolate + NADP+ <-> NADPH + Folate | cytosol | - | SEED_fig_6666666_304706_peg_2384 | -
Folate reductase | NADPH + Folate -> 7,8-Dihydrofolate + NADP+ | cytosol | 1.5.1.3 | SEED_fig_6666666_304706_peg_2384 | -
Aminomethyltransferase | 5-Formyltetrahydrofolate + H+ -> H2O + 5,10-Methenyltetrahydrofolate | cytosol | 2.1.2.10 | SEED_fig_6666666_304706_peg_2235 | -
Methenyltetrahydrofolate cyclohydrolase | H2O + 5,10-Methenyltetrahydrofolate <-> 10-Formyltetrahydrofolate + H+ | cytosol | 3.5.4.9 | SEED_fig_6666666_304706_peg_182 | -
Formyltetrahydrofolate deformylase | 10-Formyltetrahydrofolate + H2O -> Formate + H+ + 5,6,7,8-Tetrahydrofolate | cytosol | 3.5.1.10 | SEED_fig_6666666_304706_peg_1780 | -
Formate-tetrahydrofolate ligase | ATP + Formate + 5,6,7,8-Tetrahydrofolate -> 10-Formyltetrahydrofolate + ADP + Phosphate | cytosol | 6.3.4.3 | SEED_fig_6666666_304706_peg_182 | -
Glycine Cleavage System | Glycine + NAD+ + 5,6,7,8-Tetrahydrofolate -> CO2 + 5,10-Methylenetetrahydrofolate + NADH + Ammonium | cytosol | 2.1.2.10 | SEED_fig_6666666_304706_peg_257 or (SEED_fig_6666666_304706_peg_1705 and SEED_fig_6666666_304706_peg_257) or (SEED_fig_6666666_304706_peg_43 and SEED_fig_6666666_304706_peg_513) | -
Methylenetetrahydrofolate dehydrogenase (NADP) | 5,10-Methylenetetrahydrofolate + NADP+ <-> 5,10-Methenyltetrahydrofolate + NADPH | cytosol | 1.5.1.5 | SEED_fig_6666666_304706_peg_182 | -
Tetrahydrofolate aminomethyltransferase | H2O + 5,10-Methenyltetrahydrofolate -> 5-Formyltetrahydrofolate + H+ | cytosol | 2.1.2.10 | SEED_fig_6666666_304706_peg_1268 | -
5 formethyltetrahydrofolate cyclo ligase | 5-Formyltetrahydrofolate + ATP -> ADP + 5,10-Methenyltetrahydrofolate + Phosphate | cytosol | 6.3.3.2 | SEED_fig_6666666_304706_peg_2235 | -
5-Formyltetrahydrofolate | 5-Formyltetrahydrofolate + L-Glutamate + H+ -> 5,6,7,8-Tetrahydrofolate + N-Formyl-L-glutamate | cytosol | 2.1.2.5 | - | -
5,10-methylenetetrahydrofolate reductase (NADH) | 2 H+ + 5,10-Methylenetetrahydrofolate + NADH -> 5-Methyltetrahydrofolate + NAD+ | cytosol | 1.5.1.20 | SEED_fig_6666666_304706_peg_2932 | -
5,10-methylenetetrahydrofolate reductase (NADH) | H+ + 5,10-Methylenetetrahydrofolate + NADH -> 5-Methyltetrahydrofolate + NAD+ | cytosol | 1.5.1.20 | SEED_fig_6666666_304706_peg_2932 | -
5 10 methylenetetrahydrofolatereductase  NADPH | 2 H+ + 5,10-Methylenetetrahydrofolate + NADPH -> 5-Methyltetrahydrofolate + NADP+ | cytosol | 1.5.1.20 | SEED_fig_6666666_304706_peg_2932 | -